Cardiolipin Biosynthesis CL(11:0/13:0/i-13:0/a-15:0) (SMP0183773, PW185465)

Organism: Homo sapiens
Category: Metabolite Pathway / Metabolic

Description
Cardiolipin (CL) is an important component of the inner mitochondrial membrane where it constitutes about 20% of the total lipid composition. It is essential for the optimal function of numerous enzymes that are involved in mitochondrial energy metabolism (Wikipedia). Cardiolipin biosynthesis occurs mainly in the mitochondria, but there also exists an alternative synthesis route for CDP-diacylglycerol that takes place in the endoplasmic reticulum. This second route may supplement this pathway. All membrane-localized enzymes are coloured dark green in the image. First, dihydroxyacetone phosphate (or glycerone phosphate) from glycolysis is used by the cytosolic enzyme glycerol-3-phosphate dehydrogenase [NAD(+)] to synthesize sn-glycerol 3-phosphate. Second, the mitochondrial outer membrane enzyme glycerol-3-phosphate acyltransferase esterifies an acyl-group to the sn-1 position of sn-glycerol 3-phosphate to form 1-acyl-sn-glycerol 3-phosphate (lysophosphatidic acid or LPA). Third, the enzyme 1-acyl-sn-glycerol-3-phosphate acyltransferase converts LPA into phosphatidic acid (PA or 1,2-diacyl-sn-glycerol 3-phosphate) by esterifying an acyl-group to the sn-2 position of the glycerol backbone. PA is then transferred to the inner mitochondrial membrane to continue cardiolipin synthesis. Fourth, magnesium-dependent phosphatidate cytidylyltransferase catalyzes the conversion of PA into CDP-diacylglycerol. Fifth, CDP-diacylglycerol--glycerol-3-phosphate 3-phosphatidyltransferase synthesizes phosphatidylglycerophosphate (PGP). Sixth, phosphatidylglycerophosphatase and protein-tyrosine phosphatase dephosphorylates PGP to form phosphatidylglycerol (PG). Last, cardiolipin synthase catalyzes the synthesis of cardiolipin by transferring a phosphatidyl group from a second CDP-diacylglycerol to PG. It requires a divalent metal cation cofactor.

Reactions among these elements
1. Dihydroxyacetone phosphate + NADH => Glycerol 3-phosphate + NAD; enzyme: Glycerol-3-phosphate dehydrogenase [NAD(+)], cytoplasmic (GPD1)

Proteins
Glycerol-3-phosphate dehydrogenase [NAD(+)], cytoplasmic (GPD1, P21695); 1-Acyl-sn-glycerol-3-phosphate acyltransferase epsilon (AGPAT5, Q9NUQ2); Phosphatidate cytidylyltransferase 2 (CDS2, O95674); CDP-diacylglycerol--glycerol-3-phosphate 3-phosphatidyltransferase, mitochondrial (PGS1, Q32NB8); Phosphatidylglycerophosphatase and protein-tyrosine phosphatase 1 (PTPMT1, Q8WUK0); Cardiolipin synthase (CRLS1, Q9UJA2); Glycerol-3-phosphate acyltransferase

Genes in the diagram
GPAM

Metabolites
CDP-DG(i-13:0/a-15:0); Coenzyme A; Cytidine monophosphate; Cytidine triphosphate; Dihydroxyacetone phosphate; Glycerol 3-phosphate; Hydrogen Ion; NAD; NADH; PG(16:0/16:0); Phosphate; Pyrophosphate; Tridecanoyl-CoA; Undecanoyl-CoA; Water

References
PMID 16678169, PMID 21173190, PMID 22409430, PMID 16460752, PMID 24549054, PMID 7772607, PMID 14702039, PMID 17974005